B_uniformis (behzadk/ParaGEM): Galactose metabolism
Organism: an organism or community that the file does not name
4 reactions and 2 genes.
The model file names no subsystems; reactions are grouped by the subsystem or pathway that their identifiers have in BiGG, VMH, KEGG or MetaCyc, so a group may be only a fragment of its pathway.

1. Galactose 1 phosphate uridylyltransferase, EC 2.7.7.64
   Alpha-D-Galactose 1-phosphate + H+ + UTP <=> Diphosphate + UDPgalactose  (cytosol)

2. Raffinose galactohydrolase, EC 3.2.1.22
   H2O + Raffinose => D-Galactose + Sucrose  (cytosol)
   Genes: EDO54176_1

3. Beta-glucuronidase (tryptophanyl)
   H2O + Tryptophanyl-beta-D-glucuronide => D-Glucuronate + H+ + L-Tryptophan  (cytosol)
   Genes: EDO53127_1

4. Glucuronosyltransferase (tryptophanyl)
   L-Tryptophan + UDP-D-glucuronate <=> UDP + Tryptophanyl-beta-D-glucuronide  (cytosol)

Genes: EDO53127_1, EDO54176_1